Transport, periplasmatic in Escherichia coli MS 182 1 (part 5 of 6)
Subsystem of AGORA2 Escherichia coli MS 182 1, a genome-scale metabolic model of Escherichia coli MS 182 1, version 2.01. It holds 1163 reactions.

reaction | equation | compartment | EC | gene rule | PMID
MQN8tex: Menaquinone 8 diffusion extracellular to periplasm | Menaquinone 8 [extracellular space] <-> Menaquinone 8 [periplasm] | several | - | - | -
MN2tex: Mn2+ diffusion extracellular to periplasm | Mn2+ [extracellular space] <-> Mn2+ [periplasm] | several | - | - | -
MNabcpp: manganese transport via ABC system, periplasmatic | ATP [cytosol] + Water [cytosol] + Mn2+ [periplasm] -> ADP [cytosol] + proton [cytosol] + Mn2+ [cytosol] + hydrogenphosphate [cytosol] | several | - | - | -
MNt2pp: manganese transport in via proton symport, periplasmatic | proton [periplasm] + Mn2+ [periplasm] -> proton [cytosol] + Mn2+ [cytosol] | several | - | - | -
MNLtex: D-Mannitol diffusion extracellular to periplasm | D-Mannitol [extracellular space] <-> D-Mannitol [periplasm] | several | - | - | -
MNLptspp: mannitol transport via PEP:Pyr PTS, periplasmatic | D-Mannitol [periplasm] + Phosphoenolpyruvate [cytosol] -> D-Mannitol 1-phosphate [cytosol] + Pyruvate [cytosol] | several | - | - | -
MOPStex: 3-(n-Morpholino)Propanesulfonic Acid diffusion extracellular to periplasm | 3-(n-Morpholino)Propanesulfonic Acid [extracellular space] <-> 3-(n-Morpholino)Propanesulfonic Acid [periplasm] | several | - | - | -
MOPSabcpp: MOPS transport via ABC system, periplasmatic | ATP [cytosol] + Water [cytosol] + 3-(n-Morpholino)Propanesulfonic Acid [periplasm] -> ADP [cytosol] + proton [cytosol] + 3-(n-Morpholino)Propanesulfonic Acid [cytosol] + hydrogenphosphate [cytosol] | several | - | - | -
MQN7tepp: Menaquinone 7 secretion, periplasmatic | Menaquinone 7 [cytosol] -> Menaquinone 7 [periplasm] | several | - | - | -
MQN7tex: Menaquinone 7 diffusion extracellular to periplasm | Menaquinone 7 [extracellular space] <-> Menaquinone 7 [periplasm] | several | - | - | -
MRPHN_3GLCtex: Morphine 3-Glucuronide diffusion extracellular to periplasm | Morphine 3-Glucuronide [extracellular space] <-> Morphine 3-Glucuronide [periplasm] | several | - | - | -
MRPHN_3GLCt2pp: Glucuronate transport in via proton symport Morphine 3-Glucuronide, periplasmatic | proton [periplasm] + Morphine 3-Glucuronide [periplasm] -> proton [cytosol] + Morphine 3-Glucuronide [cytosol] | several | - | - | -
MRPHN_6GLCtex: Morphine 6-Glucuronide diffusion extracellular to periplasm | Morphine 6-Glucuronide [extracellular space] <-> Morphine 6-Glucuronide [periplasm] | several | - | - | -
MRPHN_6GLCt2pp: Glucuronate transport in via proton symport Morphine 6-Glucuronide, periplasmatic | proton [periplasm] + Morphine 6-Glucuronide [periplasm] -> proton [cytosol] + Morphine 6-Glucuronide [cytosol] | several | - | - | -
MRPHNtepp: beta-glucuronidase reaction product export Morphine, periplasmatic | Morphine [cytosol] -> Morphine [periplasm] | several | - | - | -
MRPHNtex: Morphine diffusion extracellular to periplasm | Morphine [extracellular space] <-> Morphine [periplasm] | several | - | - | -
MSO3tex: methanesulfonate diffusion extracellular to periplasm | methanesulfonate [extracellular space] <-> methanesulfonate [periplasm] | several | - | - | -
MSO3abcpp: methanesulfonate transport via ABC system (periplasm), periplasmatic | ATP [cytosol] + Water [cytosol] + methanesulfonate [periplasm] -> ADP [cytosol] + proton [cytosol] + methanesulfonate [cytosol] + hydrogenphosphate [cytosol] | several | - | - | -
MTHFTepp: Transport of Thf, Extracellular , periplasmatic | 5-Methyltetrahydrofolate [cytosol] -> 5-Methyltetrahydrofolate [periplasm] | several | - | - | -
MTZ_GLCtex: Metronidazole Beta-D-Glucuronide diffusion extracellular to periplasm | Metronidazole Beta-D-Glucuronide [extracellular space] <-> Metronidazole Beta-D-Glucuronide [periplasm] | several | - | - | -
MTZ_GLCt2pp: Glucuronate transport in via proton symport Metronidazole Beta-D-Glucuronide, periplasmatic | proton [periplasm] + Metronidazole Beta-D-Glucuronide [periplasm] -> proton [cytosol] + Metronidazole Beta-D-Glucuronide [cytosol] | several | - | - | -
MTZtepp: beta-glucuronidase reaction product export Metronidazole, periplasmatic | Metronidazole [cytosol] -> Metronidazole [periplasm] | several | - | - | -
MTZtex: Metronidazole diffusion extracellular to periplasm | Metronidazole [extracellular space] <-> Metronidazole [periplasm] | several | - | - | -
NA1tex: Sodium diffusion extracellular to periplasm | Sodium [extracellular space] <-> Sodium [periplasm] | several | - | - | -
NACt2rpp: Nicotinic acid transport by proton symport reversible, periplasmatic | proton [cytosol] + Nicotinate [cytosol] <-> proton [periplasm] + Nicotinate [periplasm] | several | - | - | -
NACtex: Nicotinate diffusion extracellular to periplasm | Nicotinate [extracellular space] <-> Nicotinate [periplasm] | several | - | - | -
NAt3_1pp: Sodium Proton Antiporter (H:Na Is 1:1), periplasmatic | proton [periplasm] + Sodium [cytosol] <-> proton [cytosol] + Sodium [periplasm] | several | - | - | -
NCAMt2rpp: Nicotinamide transport by proton symport reversible, periplasmatic | proton [cytosol] + Nicotinamide [cytosol] <-> proton [periplasm] + Nicotinamide [periplasm] | several | - | - | -
NCAMtex: Nicotinamide diffusion extracellular to periplasm | Nicotinamide [extracellular space] <-> Nicotinamide [periplasm] | several | - | - | -
NCHLPHNCLtex: Nitrosochloramphenicol diffusion extracellular to periplasm | Nitrosochloramphenicol [extracellular space] <-> Nitrosochloramphenicol [periplasm] | several | - | - | -
NH4tbpp: Transport of Ammonium ion, periplasmatic | Ammonium [periplasm] <-> Ammonium [cytosol] | several | - | - | -
NH4tex: Ammonium diffusion extracellular to periplasm | Ammonium [extracellular space] <-> Ammonium [periplasm] | several | - | - | -
NMNtex: NMN diffusion extracellular to periplasm | NMN [extracellular space] <-> NMN [periplasm] | several | - | - | -
NMNPpp: NMN permease, periplasmatic | NMN [periplasm] -> NMN [cytosol] | several | - | - | -
NO2tex: Nitrite diffusion extracellular to periplasm | Nitrite [extracellular space] <-> Nitrite [periplasm] | several | - | - | -
NO2t2pp: nitrite transport in via proton symport, irreversible, periplasmatic | proton [periplasm] + Nitrite [periplasm] -> proton [cytosol] + Nitrite [cytosol] | several | - | - | -
NO3t7pp: nitrate transport in via nitrite antiport, periplasmatic | Nitrite [cytosol] + Nitrate [periplasm] -> Nitrite [periplasm] + Nitrate [cytosol] | several | - | - | -
NO3tex: Nitrate diffusion extracellular to periplasm | Nitrate [extracellular space] <-> Nitrate [periplasm] | several | - | - | -
NO3abcpp: nitrate transport via ABC system, periplasmatic | ATP [cytosol] + Water [cytosol] + Nitrate [periplasm] -> ADP [cytosol] + proton [cytosol] + Nitrate [cytosol] + hydrogenphosphate [cytosol] | several | 3.6.3.26 | - | -
NO3t2pp: nitrate transport in via proton symport, periplasmatic | proton [periplasm] + Nitrate [periplasm] -> proton [cytosol] + Nitrate [cytosol] | several | - | - | -
NSLDP_M5_GLCtex: Nisoldipine (M5) Glucuronide diffusion extracellular to periplasm | Nisoldipine (M5) Glucuronide [extracellular space] <-> Nisoldipine (M5) Glucuronide [periplasm] | several | - | - | -
NSLDP_M5_GLCt2pp: Glucuronate transport in via proton symport Nisoldipine (M5) Glucuronide, periplasmatic | proton [periplasm] + Nisoldipine (M5) Glucuronide [periplasm] -> proton [cytosol] + Nisoldipine (M5) Glucuronide [cytosol] | several | - | - | -
NSLDP_M5tepp: beta-glucuronidase reaction product export Nisoldipine (M5), periplasmatic | Nisoldipine (M5) [cytosol] -> Nisoldipine (M5) [periplasm] | several | - | - | -
NSLDP_M5tex: Nisoldipine (M5) diffusion extracellular to periplasm | Nisoldipine (M5) [extracellular space] <-> Nisoldipine (M5) [periplasm] | several | - | - | -
NVERP_GLCtex: Norverapamil Glucuronide diffusion extracellular to periplasm | Norverapamil Glucuronide [extracellular space] <-> Norverapamil Glucuronide [periplasm] | several | - | - | -
NVERP_GLCt2pp: Glucuronate transport in via proton symport Norverapamil Glucuronide, periplasmatic | proton [periplasm] + Norverapamil Glucuronide [periplasm] -> proton [cytosol] + Norverapamil Glucuronide [cytosol] | several | - | - | -
NVERPtex: Norverapamil diffusion extracellular to periplasm | Norverapamil [extracellular space] <-> Norverapamil [periplasm] | several | - | - | -
NZPtex: Nitrazepam, Benzalin, Neozepam diffusion extracellular to periplasm | Nitrazepam, Benzalin, Neozepam [extracellular space] <-> Nitrazepam, Benzalin, Neozepam [periplasm] | several | - | - | -
N_OH_PHTN_GLCtex: N-Hydroxylated Phenacetin Glucuronide diffusion extracellular to periplasm | N-Hydroxylated Phenacetin Glucuronide [extracellular space] <-> N-Hydroxylated Phenacetin Glucuronide [periplasm] | several | - | - | -
N_OH_PHTN_GLCt2pp: Glucuronate transport in via proton symport N-Hydroxylated Phenacetin Glucuronide, periplasmatic | N-Hydroxylated Phenacetin Glucuronide [periplasm] + proton [periplasm] -> N-Hydroxylated Phenacetin Glucuronide [cytosol] + proton [cytosol] | several | - | - | -
N_OH_PHTNtepp: beta-glucuronidase reaction product export N-Hydroxylated Phenacetin, periplasmatic | N-Hydroxylated Phenacetin [cytosol] -> N-Hydroxylated Phenacetin [periplasm] | several | - | - | -
N_OH_PHTNtex: N-Hydroxylated Phenacetin diffusion extracellular to periplasm | N-Hydroxylated Phenacetin [extracellular space] <-> N-Hydroxylated Phenacetin [periplasm] | several | - | - | -
O2t5ipp: O2 transport in via diffusion, periplasmatic | O2 [periplasm] -> O2 [cytosol] | several | - | - | -
O2tex: O2 diffusion extracellular to periplasm | O2 [extracellular space] <-> O2 [periplasm] | several | - | - | -
OCDCAtex: octadecanoate (n-C18:0) diffusion extracellular to periplasm | octadecanoate (n-C18:0) [extracellular space] <-> octadecanoate (n-C18:0) [periplasm] | several | - | - | -
OCDCAt2pp: Octadecanoate transport via proton symport, periplasmatic | proton [periplasm] + octadecanoate (n-C18:0) [periplasm] -> proton [cytosol] + octadecanoate (n-C18:0) [cytosol] | several | - | - | -
ODSM_EGLTMN_GLCtex: O-Desmethylepigalantamine Glucuronide diffusion extracellular to periplasm | O-Desmethylepigalantamine Glucuronide [extracellular space] <-> O-Desmethylepigalantamine Glucuronide [periplasm] | several | - | - | -
ODSM_EGLTMN_GLCt2pp: Glucuronate transport in via proton symport O-Desmethylepigalantamine Glucuronide, periplasmatic | proton [periplasm] + O-Desmethylepigalantamine Glucuronide [periplasm] -> proton [cytosol] + O-Desmethylepigalantamine Glucuronide [cytosol] | several | - | - | -
ODSM_EGLTMNtepp: beta-glucuronidase reaction product export O-Desmethylepigalantamine, periplasmatic | O-Desmethylepigalantamine [cytosol] -> O-Desmethylepigalantamine [periplasm] | several | - | - | -
ODSM_EGLTMNtex: O-Desmethylepigalantamine diffusion extracellular to periplasm | O-Desmethylepigalantamine [extracellular space] <-> O-Desmethylepigalantamine [periplasm] | several | - | - | -
ODSM_GLTMN_GLCtex: O-Desmethylgalantamine Glucuronide diffusion extracellular to periplasm | O-Desmethylgalantamine Glucuronide [extracellular space] <-> O-Desmethylgalantamine Glucuronide [periplasm] | several | - | - | -
ODSM_GLTMN_GLCt2pp: Glucuronate transport in via proton symport O-Desmethylgalantamine Glucuronide, periplasmatic | proton [periplasm] + O-Desmethylgalantamine Glucuronide [periplasm] -> proton [cytosol] + O-Desmethylgalantamine Glucuronide [cytosol] | several | - | - | -
ODSM_GLTMNtepp: beta-glucuronidase reaction product export O-Desmethylgalantamine, periplasmatic | O-Desmethylgalantamine [cytosol] -> O-Desmethylgalantamine [periplasm] | several | - | - | -
ODSM_GLTMNtex: O-Desmethylgalantamine diffusion extracellular to periplasm | O-Desmethylgalantamine [extracellular space] <-> O-Desmethylgalantamine [periplasm] | several | - | - | -
OH_ETR_GLCtex: Etravarine Monohydroxylated Glucuronide (M7) diffusion extracellular to periplasm | Etravarine Monohydroxylated Glucuronide (M7) [extracellular space] <-> Etravarine Monohydroxylated Glucuronide (M7) [periplasm] | several | - | - | -
OH_ETR_GLCt2pp: Glucuronate transport in via proton symport Etravarine Monohydroxylated Glucuronide (M7), periplasmatic | proton [periplasm] + Etravarine Monohydroxylated Glucuronide (M7) [periplasm] -> proton [cytosol] + Etravarine Monohydroxylated Glucuronide (M7) [cytosol] | several | - | - | -
OH_ETRtepp: beta-glucuronidase reaction product export Etravarine Monohydroxylated (M1  M2  M3), periplasmatic | Etravarine Monohydroxylated (M1, M2, M3) [cytosol] -> Etravarine Monohydroxylated (M1, M2, M3) [periplasm] | several | - | - | -
OH_ETRtex: Etravarine Monohydroxylated (M1, M2, M3) diffusion extracellular to periplasm | Etravarine Monohydroxylated (M1, M2, M3) [extracellular space] <-> Etravarine Monohydroxylated (M1, M2, M3) [periplasm] | several | - | - | -
OH_PBL_GLCtex: Phenobarbital O-Glucuronide diffusion extracellular to periplasm | Phenobarbital O-Glucuronide [extracellular space] <-> Phenobarbital O-Glucuronide [periplasm] | several | - | - | -
OH_PBL_GLCt2pp: Glucuronate transport in via proton symport Phenobarbital O-Glucuronide, periplasmatic | proton [periplasm] + Phenobarbital O-Glucuronide [periplasm] -> proton [cytosol] + Phenobarbital O-Glucuronide [cytosol] | several | - | - | -
OH_PBLtepp: beta-glucuronidase reaction product export P-Hydroxyphenobarbital, periplasmatic | P-Hydroxyphenobarbital [cytosol] -> P-Hydroxyphenobarbital [periplasm] | several | - | - | -
OH_PBLtex: P-Hydroxyphenobarbital diffusion extracellular to periplasm | P-Hydroxyphenobarbital [extracellular space] <-> P-Hydroxyphenobarbital [periplasm] | several | - | - | -
OXAtepp: Oxalate secretion by diffusion, periplasmatic | oxalate(2-) [cytosol] -> oxalate(2-) [periplasm] | several | - | - | -
OXAtex: oxalate(2-) diffusion extracellular to periplasm | oxalate(2-) [extracellular space] <-> oxalate(2-) [periplasm] | several | - | - | -
PACtex: phenylacetate diffusion extracellular to periplasm | phenylacetate [extracellular space] <-> phenylacetate [periplasm] | several | - | - | -
PACt2rpp: phenylacetate transport in via proton symporter, periplasmatic | proton [periplasm] + phenylacetate [periplasm] <-> proton [cytosol] + phenylacetate [cytosol] | several | - | - | -
PBtex: Lead diffusion extracellular to periplasm | Lead [extracellular space] <-> Lead [periplasm] | several | - | - | -
PBtpp: Lead (Pb+2) ABC transporter, periplasmatic | ATP [cytosol] + Water [cytosol] + Lead [cytosol] -> ADP [cytosol] + proton [cytosol] + Lead [periplasm] + hydrogenphosphate [cytosol] | several | - | - | -
PCRESOLtex: p-Cresol diffusion extracellular to periplasm | p-Cresol [extracellular space] <-> p-Cresol [periplasm] | several | - | - | -
PCRESOLt2rpp: p-cresol transport via proton symport, periplasmatic | proton [periplasm] + p-Cresol [periplasm] <-> proton [cytosol] + p-Cresol [cytosol] | several | - | - | -
PHEMEtex: Protoheme diffusion extracellular to periplasm | Protoheme [extracellular space] <-> Protoheme [periplasm] | several | - | - | -
HEMEtipp: Heme transport via ABC system, periplasmatic | ATP [cytosol] + Water [cytosol] + Protoheme [periplasm] -> ADP [cytosol] + proton [cytosol] + Protoheme [cytosol] + hydrogenphosphate [cytosol] | several | - | - | -
PHE_Ltex: L-phenylalanine diffusion extracellular to periplasm | L-phenylalanine [extracellular space] <-> L-phenylalanine [periplasm] | several | - | - | -
PHEt2pp: L-phenylalanine transport via proton symport, periplasmatic | proton [periplasm] + L-phenylalanine [periplasm] -> proton [cytosol] + L-phenylalanine [cytosol] | several | - | - | -
PHEtecpp: Transport of L-Phenylalanine  via Diffusion, periplasmatic | L-phenylalanine [periplasm] <-> L-phenylalanine [cytosol] | several | - | - | -
PHPPA_GLCtex: 3-(3-Hydroxyphenyl)Propionate Glucuronide diffusion extracellular to periplasm | 3-(3-Hydroxyphenyl)Propionate Glucuronide [extracellular space] <-> 3-(3-Hydroxyphenyl)Propionate Glucuronide [periplasm] | several | - | - | -
PHPPA_GLCt2pp: Glucuronate transport in via proton symport 3-(3-Hydroxyphenyl)Propionate Glucuronide, periplasmatic | proton [periplasm] + 3-(3-Hydroxyphenyl)Propionate Glucuronide [periplasm] -> proton [cytosol] + 3-(3-Hydroxyphenyl)Propionate Glucuronide [cytosol] | several | - | - | -
PHPPAtepp: beta-glucuronidase reaction product export 3-(3-hydroxyphenyl)propionate, periplasmatic | p-hydroxyphenylpropionic acid [cytosol] -> p-hydroxyphenylpropionic acid [periplasm] | several | - | - | -
PHPPAtex: p-hydroxyphenylpropionic acid diffusion extracellular to periplasm | p-hydroxyphenylpropionic acid [extracellular space] <-> p-hydroxyphenylpropionic acid [periplasm] | several | - | - | -
PHTN_GLCtex: Phenacetin Glucuronide diffusion extracellular to periplasm | Phenacetin Glucuronide [extracellular space] <-> Phenacetin Glucuronide [periplasm] | several | - | - | -
PHTN_GLCt2pp: Glucuronate transport in via proton symport Phenacetin Glucuronide, periplasmatic | proton [periplasm] + Phenacetin Glucuronide [periplasm] -> proton [cytosol] + Phenacetin Glucuronide [cytosol] | several | - | - | -
PIMEtex: Pimelate diffusion extracellular to periplasm | Pimelate [extracellular space] <-> Pimelate [periplasm] | several | - | - | -
PIMEtrpp: pimelate transport via diffusion, reversible, periplasmatic | Pimelate [periplasm] <-> Pimelate [cytosol] | several | - | - | -
PIabcpp: phosphate transport via ABC system, periplasmatic | ATP [cytosol] + Water [cytosol] + hydrogenphosphate [periplasm] -> ADP [cytosol] + proton [cytosol] + 2 hydrogenphosphate [cytosol] | several | - | - | -
PIt6bipp: PIt6b irreversible, periplasmatic | proton [periplasm] + hydrogenphosphate [periplasm] -> proton [cytosol] + hydrogenphosphate [cytosol] | several | - | - | -
PIt7irpp: PIt7ir, periplasmatic | 3 Sodium [periplasm] + hydrogenphosphate [periplasm] -> 3 Sodium [cytosol] + hydrogenphosphate [cytosol] | several | - | - | -
PItex: hydrogenphosphate diffusion extracellular to periplasm | hydrogenphosphate [extracellular space] <-> hydrogenphosphate [periplasm] | several | - | - | -
PNTO_Rtex: (R)-Pantothenate diffusion extracellular to periplasm | (R)-Pantothenate [extracellular space] <-> (R)-Pantothenate [periplasm] | several | - | - | -
PNTOt4pp: Pantothenate sodium symporter, periplasmatic | Sodium [periplasm] + (R)-Pantothenate [periplasm] -> Sodium [cytosol] + (R)-Pantothenate [cytosol] | several | - | - | -
PPAt2rpp: Propionate transport via proton symport reversible, periplasmatic | proton [cytosol] + Propionate [cytosol] <-> proton [periplasm] + Propionate [periplasm] | several | - | - | -
PPAtex: propionate diffusion extracellular to periplasm | Propionate [extracellular space] <-> Propionate [periplasm] | several | - | - | -
PPItepp: Diphosphate exporter, periplasmatic | Diphosphate [cytosol] -> Diphosphate [periplasm] | several | - | - | -
PPItex: Diphosphate diffusion extracellular to periplasm | Diphosphate [extracellular space] <-> Diphosphate [periplasm] | several | - | - | -
PPPNtex: Phenylpropanoate diffusion extracellular to periplasm | Phenylpropanoate [extracellular space] <-> Phenylpropanoate [periplasm] | several | - | - | -
PPPNt2rpp: 3-phenylpropionate transport via proton symport, reversible, periplasmatic | proton [periplasm] + Phenylpropanoate [periplasm] <-> proton [cytosol] + Phenylpropanoate [cytosol] | several | - | - | -
PROB_GLCtex: Probenecid Acyl Beta-D-Glucuronide diffusion extracellular to periplasm | Probenecid Acyl Beta-D-Glucuronide [extracellular space] <-> Probenecid Acyl Beta-D-Glucuronide [periplasm] | several | - | - | -
PROB_GLCt2pp: Glucuronate transport in via proton symport Probenecid Acyl Beta-D-Glucuronide, periplasmatic | proton [periplasm] + Probenecid Acyl Beta-D-Glucuronide [periplasm] -> proton [cytosol] + Probenecid Acyl Beta-D-Glucuronide [cytosol] | several | - | - | -
PROBtepp: beta-glucuronidase reaction product export Probenecid, periplasmatic | Probenecid [cytosol] -> Probenecid [periplasm] | several | - | - | -
PROBtex: Probenecid diffusion extracellular to periplasm | Probenecid [extracellular space] <-> Probenecid [periplasm] | several | - | - | -
PRONT_GLCtex: Prontosil Glucuronide diffusion extracellular to periplasm | Prontosil Glucuronide [extracellular space] <-> Prontosil Glucuronide [periplasm] | several | - | - | -
PRONT_GLCt2pp: Glucuronate transport in via proton symport Prontosil Glucuronide, periplasmatic | proton [periplasm] + Prontosil Glucuronide [periplasm] -> proton [cytosol] + Prontosil Glucuronide [cytosol] | several | - | - | -
PRONTtepp: beta-glucuronidase reaction product export Prontosil, periplasmatic | Prontosil [cytosol] -> Prontosil [periplasm] | several | - | - | -
PRONTtex: Prontosil diffusion extracellular to periplasm | Prontosil [extracellular space] <-> Prontosil [periplasm] | several | - | - | -
PROPL_GLCtex: Propranolol Glucuronide diffusion extracellular to periplasm | Propranolol Glucuronide [extracellular space] <-> Propranolol Glucuronide [periplasm] | several | - | - | -
PROPL_GLCt2pp: Glucuronate transport in via proton symport Propranolol Glucuronide, periplasmatic | proton [periplasm] + Propranolol Glucuronide [periplasm] -> proton [cytosol] + Propranolol Glucuronide [cytosol] | several | - | - | -
PROPLtepp: beta-glucuronidase reaction product export Propranolol, periplasmatic | Propranolol [cytosol] -> Propranolol [periplasm] | several | - | - | -
PROPLtex: Propranolol diffusion extracellular to periplasm | Propranolol [extracellular space] <-> Propranolol [periplasm] | several | - | - | -
PRO_Ltex: L-proline diffusion extracellular to periplasm | L-proline [extracellular space] <-> L-proline [periplasm] | several | - | - | -
PROPAT4tepp: Transport of Proline via Pat4, periplasmatic | L-proline [periplasm] <-> L-proline [cytosol] | several | - | - | -
PROabcpp: L-proline transport via ABC system, periplasmatic | ATP [cytosol] + Water [cytosol] + L-proline [periplasm] -> ADP [cytosol] + proton [cytosol] + hydrogenphosphate [cytosol] + L-proline [cytosol] | several | - | - | -
PROt2pp: L proline transport in via proton symport, periplasmatic | proton [periplasm] + L-proline [periplasm] -> proton [cytosol] + L-proline [cytosol] | several | - | - | -
PROt4pp: Na+/Proline-L Symporter, periplasmatic | Sodium [periplasm] + L-proline [periplasm] -> Sodium [cytosol] + L-proline [cytosol] | several | - | - | -
PRX_MII_GLCtex: Paroxetine Mii Glucuronide diffusion extracellular to periplasm | Paroxetine Mii Glucuronide [extracellular space] <-> Paroxetine Mii Glucuronide [periplasm] | several | - | - | -
PRX_MII_GLCt2pp: Glucuronate transport in via proton symport Paroxetine Mii Glucuronide, periplasmatic | proton [periplasm] + Paroxetine Mii Glucuronide [periplasm] -> proton [cytosol] + Paroxetine Mii Glucuronide [cytosol] | several | - | - | -
PRX_MIItepp: beta-glucuronidase reaction product export Paroxetine Mii, periplasmatic | Paroxetine Mii [cytosol] -> Paroxetine Mii [periplasm] | several | - | - | -
PRX_MIItex: Paroxetine Mii diffusion extracellular to periplasm | Paroxetine Mii [extracellular space] <-> Paroxetine Mii [periplasm] | several | - | - | -
PRX_MI_GLCtex: Paroxetine Mi Glucuronide diffusion extracellular to periplasm | Paroxetine Mi Glucuronide [extracellular space] <-> Paroxetine Mi Glucuronide [periplasm] | several | - | - | -
PRX_MI_GLCt2pp: Glucuronate transport in via proton symport Paroxetine Mi Glucuronide, periplasmatic | proton [periplasm] + Paroxetine Mi Glucuronide [periplasm] -> proton [cytosol] + Paroxetine Mi Glucuronide [cytosol] | several | - | - | -
PRX_MItepp: beta-glucuronidase reaction product export Paroxetine Mi, periplasmatic | Paroxetine Mi [cytosol] -> Paroxetine Mi [periplasm] | several | - | - | -
PRX_MItex: Paroxetine Mi diffusion extracellular to periplasm | Paroxetine Mi [extracellular space] <-> Paroxetine Mi [periplasm] | several | - | - | -
PTVSTGLUCtex: pitavastatin-glucuronide diffusion extracellular to periplasm | pitavastatin-glucuronide [extracellular space] <-> pitavastatin-glucuronide [periplasm] | several | - | - | -
PTVSTGLUCt2pp: Glucuronate transport in via proton symport pitavastatin-glucuronide, periplasmatic | proton [periplasm] + pitavastatin-glucuronide [periplasm] -> proton [cytosol] + pitavastatin-glucuronide [cytosol] | several | - | - | -
PTVSTtepp: beta-glucuronidase reaction product export pitavastatin, periplasmatic | pitavastatin [cytosol] -> pitavastatin [periplasm] | several | - | - | -
PTVSTtex: pitavastatin diffusion extracellular to periplasm | pitavastatin [extracellular space] <-> pitavastatin [periplasm] | several | - | - | -
PVSGLUCtex: pravastatin glucuronide diffusion extracellular to periplasm | pravastatin glucuronide [extracellular space] <-> pravastatin glucuronide [periplasm] | several | - | - | -
PVSGLUCt2pp: Glucuronate transport in via proton symport pravastatin glucuronide, periplasmatic | proton [periplasm] + pravastatin glucuronide [periplasm] -> proton [cytosol] + pravastatin glucuronide [cytosol] | several | - | - | -
PVStepp: beta-glucuronidase reaction product export pravastatin, periplasmatic | pravastatin [cytosol] -> pravastatin [periplasm] | several | - | - | -
PVStex: pravastatin diffusion extracellular to periplasm | pravastatin [extracellular space] <-> pravastatin [periplasm] | several | - | - | -
PYDAMtex: Pyridoxamine diffusion extracellular to periplasm | Pyridoxamine [extracellular space] <-> Pyridoxamine [periplasm] | several | - | - | -
PYDAMabcpp: Pyridoxamine transport via ECF transporter, periplasmatic | ATP [cytosol] + Water [cytosol] + Pyridoxamine [periplasm] -> ADP [cytosol] + proton [cytosol] + hydrogenphosphate [cytosol] + Pyridoxamine [cytosol] | several | - | - | -
PYDXNtex: Pyridoxine diffusion extracellular to periplasm | Pyridoxine [extracellular space] <-> Pyridoxine [periplasm] | several | - | - | -
PYDXNabcpp: Pyridoxine transport via ECF transporter, periplasmatic | ATP [cytosol] + Water [cytosol] + Pyridoxine [periplasm] -> ADP [cytosol] + proton [cytosol] + hydrogenphosphate [cytosol] + Pyridoxine [cytosol] | several | - | - | -
PYDXtex: Pyridoxal diffusion extracellular to periplasm | Pyridoxal [extracellular space] <-> Pyridoxal [periplasm] | several | - | - | -
PYDXabcpp: Pyridoxal transport via ECF transporter, periplasmatic | ATP [cytosol] + Water [cytosol] + Pyridoxal [periplasm] -> ADP [cytosol] + proton [cytosol] + hydrogenphosphate [cytosol] + Pyridoxal [cytosol] | several | - | - | -
R406_GLCtex: Lactam N-Glucuronide Of R406 diffusion extracellular to periplasm | Lactam N-Glucuronide Of R406 [extracellular space] <-> Lactam N-Glucuronide Of R406 [periplasm] | several | - | - | -
R406_GLCt2pp: Glucuronate transport in via proton symport Lactam N-Glucuronide Of R406, periplasmatic | proton [periplasm] + Lactam N-Glucuronide Of R406 [periplasm] -> proton [cytosol] + Lactam N-Glucuronide Of R406 [cytosol] | several | - | - | -
R406tepp: beta-glucuronidase reaction product export R406, periplasmatic | R406 [cytosol] -> R406 [periplasm] | several | - | - | -
R406tex: R406 diffusion extracellular to periplasm | R406 [extracellular space] <-> R406 [periplasm] | several | - | - | -
R529_GLCtex: Glucuronide R529 diffusion extracellular to periplasm | Glucuronide R529 [extracellular space] <-> Glucuronide R529 [periplasm] | several | - | - | -
R529_GLCt2pp: Glucuronate transport in via proton symport Glucuronide R529, periplasmatic | proton [periplasm] + Glucuronide R529 [periplasm] -> proton [cytosol] + Glucuronide R529 [cytosol] | several | - | - | -
R529tepp: beta-glucuronidase reaction product export R529, periplasmatic | R529 [cytosol] -> R529 [periplasm] | several | - | - | -
R529tex: R529 diffusion extracellular to periplasm | R529 [extracellular space] <-> R529 [periplasm] | several | - | - | -
R788tex: R788 (Fostamatinib) diffusion extracellular to periplasm | R788 (Fostamatinib) [extracellular space] <-> R788 (Fostamatinib) [periplasm] | several | - | - | -
REGFNB_GLCtex: regorafenib-N-?î?Ö-glucuronide diffusion extracellular to periplasm | regorafenib-N-ß-glucuronide [extracellular space] <-> regorafenib-N-ß-glucuronide [periplasm] | several | - | - | -
REGFNB_GLCt2pp: Glucuronate transport in via proton symport regorafenib-glucuronide, periplasmatic | proton [periplasm] + regorafenib-N-ß-glucuronide [periplasm] -> proton [cytosol] + regorafenib-N-ß-glucuronide [cytosol] | several | - | - | -
REGFNBtepp: beta-glucuronidase reaction product export regorafenib, periplasmatic | Regorafenib [cytosol] -> Regorafenib [periplasm] | several | - | - | -
REGFNBtex: Regorafenib diffusion extracellular to periplasm | Regorafenib [extracellular space] <-> Regorafenib [periplasm] | several | - | - | -
REP_GLCtex: Repaglinide Acyl-Beta-D-Glucuronide diffusion extracellular to periplasm | Repaglinide Acyl-Beta-D-Glucuronide [extracellular space] <-> Repaglinide Acyl-Beta-D-Glucuronide [periplasm] | several | - | - | -
REP_GLCt2pp: Glucuronate transport in via proton symport Repaglinide Acyl-Beta-D-Glucuronide, periplasmatic | proton [periplasm] + Repaglinide Acyl-Beta-D-Glucuronide [periplasm] -> proton [cytosol] + Repaglinide Acyl-Beta-D-Glucuronide [cytosol] | several | - | - | -
REPtepp: beta-glucuronidase reaction product export Repaglinide, periplasmatic | Repaglinide [cytosol] -> Repaglinide [periplasm] | several | - | - | -
REPtex: Repaglinide diffusion extracellular to periplasm | Repaglinide [extracellular space] <-> Repaglinide [periplasm] | several | - | - | -
RIBFLVtex: Riboflavin diffusion extracellular to periplasm | Riboflavin [extracellular space] <-> Riboflavin [periplasm] | several | - | - | -
RIBFLVt2rpp: riboflavin transport in via proton symport reversible, periplasmatic | proton [periplasm] + Riboflavin [periplasm] <-> proton [cytosol] + Riboflavin [cytosol] | several | - | - | -
RIB_Dtex: D-ribose diffusion extracellular to periplasm | D-ribose [extracellular space] <-> D-ribose [periplasm] | several | - | - | -
RIBabcpp: D-ribose transport via ABC system, periplasmatic | ATP [cytosol] + Water [cytosol] + D-ribose [periplasm] -> ADP [cytosol] + proton [cytosol] + hydrogenphosphate [cytosol] + D-ribose [cytosol] | several | 3.6.3.17 | - | -
RIBABCtepp: D-ribose transport out via ABC system, periplasmatic | ATP [cytosol] + Water [cytosol] + D-ribose [cytosol] -> ADP [cytosol] + proton [cytosol] + hydrogenphosphate [cytosol] + D-ribose [periplasm] | several | - | - | -
RMNtex: L-Rhamnose diffusion extracellular to periplasm | L-Rhamnose [extracellular space] <-> L-Rhamnose [periplasm] | several | - | - | -
RMNt2pp: L-rhamnose transport via proton symport, periplasmatic | proton [periplasm] + L-Rhamnose [periplasm] <-> proton [cytosol] + L-Rhamnose [cytosol] | several | - | - | -
RPN_104557_CB_GLCtex: SKF 104557 Carbamyl Glucuronide diffusion extracellular to periplasm | SKF 104557 Carbamyl Glucuronide [extracellular space] <-> SKF 104557 Carbamyl Glucuronide [periplasm] | several | - | - | -
RPN_104557_CB_GLCt2pp: Glucuronate transport in via proton symport SKF 104557 Carbamyl Glucuronide, periplasmatic | proton [periplasm] + SKF 104557 Carbamyl Glucuronide [periplasm] -> proton [cytosol] + SKF 104557 Carbamyl Glucuronide [cytosol] | several | - | - | -
RPN_104557tepp: beta-glucuronidase reaction product export SKF 104557  (N-Despropyl Ropinirole), periplasmatic | SKF 104557 (N-Despropyl Ropinirole) [cytosol] -> SKF 104557 (N-Despropyl Ropinirole) [periplasm] | several | - | - | -
RPN_104557tex: SKF 104557  (N-Despropyl Ropinirole) diffusion extracellular to periplasm | SKF 104557 (N-Despropyl Ropinirole) [extracellular space] <-> SKF 104557 (N-Despropyl Ropinirole) [periplasm] | several | - | - | -
RPN_96990_GLCtex: SKF 96990 Glucuronide diffusion extracellular to periplasm | SKF 96990 Glucuronide [extracellular space] <-> SKF 96990 Glucuronide [periplasm] | several | - | - | -
RPN_96990_GLCt2pp: Glucuronate transport in via proton symport SKF 96990 Glucuronide, periplasmatic | proton [periplasm] + SKF 96990 Glucuronide [periplasm] -> proton [cytosol] + SKF 96990 Glucuronide [cytosol] | several | - | - | -
RPN_96990tepp: beta-glucuronidase reaction product export SKF 96990, periplasmatic | SKF 96990 [cytosol] -> SKF 96990 [periplasm] | several | - | - | -
RPN_96990tex: SKF 96990 diffusion extracellular to periplasm | SKF 96990 [extracellular space] <-> SKF 96990 [periplasm] | several | - | - | -
RPN_OH_GLCtex: SKF 89124 Glucuronide diffusion extracellular to periplasm | SKF 89124 Glucuronide [extracellular space] <-> SKF 89124 Glucuronide [periplasm] | several | - | - | -
RPN_OH_GLCt2pp: Glucuronate transport in via proton symport SKF 89124 Glucuronide, periplasmatic | proton [periplasm] + SKF 89124 Glucuronide [periplasm] -> proton [cytosol] + SKF 89124 Glucuronide [cytosol] | several | - | - | -
RPN_OHtepp: beta-glucuronidase reaction product export Hydroxy Ropinirole, periplasmatic | Hydroxy Ropinirole [cytosol] -> Hydroxy Ropinirole [periplasm] | several | - | - | -
RPN_OHtex: Hydroxy Ropinirole diffusion extracellular to periplasm | Hydroxy Ropinirole [extracellular space] <-> Hydroxy Ropinirole [periplasm] | several | - | - | -
RSVGLUCtex: rosuvastatin-glucuronide diffusion extracellular to periplasm | rosuvastatin-glucuronide [extracellular space] <-> rosuvastatin-glucuronide [periplasm] | several | - | - | -
RSVGLUCt2pp: Glucuronate transport in via proton symport rosuvastatin-glucuronide, periplasmatic | proton [periplasm] + rosuvastatin-glucuronide [periplasm] -> proton [cytosol] + rosuvastatin-glucuronide [cytosol] | several | - | - | -
RSVtepp: beta-glucuronidase reaction product export rosuvastatin, periplasmatic | rosuvastatin [cytosol] -> rosuvastatin [periplasm] | several | - | - | -
RSVtex: rosuvastatin diffusion extracellular to periplasm | rosuvastatin [extracellular space] <-> rosuvastatin [periplasm] | several | - | - | -
R_6OH_WARF_GLCtex: R-6-Hydroxywarfarin Glucuronate diffusion extracellular to periplasm | R-6-Hydroxywarfarin Glucuronate [extracellular space] <-> R-6-Hydroxywarfarin Glucuronate [periplasm] | several | - | - | -
R_6OH_WARF_GLCt2pp: Glucuronate transport in via proton symport R-6-Hydroxywarfarin Glucuronate, periplasmatic | R-6-Hydroxywarfarin Glucuronate [periplasm] + proton [periplasm] -> R-6-Hydroxywarfarin Glucuronate [cytosol] + proton [cytosol] | several | - | - | -
R_6OH_WARFtepp: beta-glucuronidase reaction product export R-6-Hydroxywarfarin, periplasmatic | R-6-Hydroxywarfarin [cytosol] -> R-6-Hydroxywarfarin [periplasm] | several | - | - | -
R_6OH_WARFtex: R-6-Hydroxywarfarin diffusion extracellular to periplasm | R-6-Hydroxywarfarin [extracellular space] <-> R-6-Hydroxywarfarin [periplasm] | several | - | - | -
R_7OH_WARF_GLCtex: R-7-Hydroxy Warfarin Glucuronate diffusion extracellular to periplasm | R-7-Hydroxy Warfarin Glucuronate [extracellular space] <-> R-7-Hydroxy Warfarin Glucuronate [periplasm] | several | - | - | -
R_7OH_WARF_GLCt2pp: Glucuronate transport in via proton symport R-7-Hydroxy Warfarin Glucuronate, periplasmatic | R-7-Hydroxy Warfarin Glucuronate [periplasm] + proton [periplasm] -> R-7-Hydroxy Warfarin Glucuronate [cytosol] + proton [cytosol] | several | - | - | -
R_7OH_WARFtepp: beta-glucuronidase reaction product export R-7-Hydroxywarfarin, periplasmatic | R-7-Hydroxywarfarin [cytosol] -> R-7-Hydroxywarfarin [periplasm] | several | - | - | -
R_7OH_WARFtex: R-7-Hydroxywarfarin diffusion extracellular to periplasm | R-7-Hydroxywarfarin [extracellular space] <-> R-7-Hydroxywarfarin [periplasm] | several | - | - | -
R_8OH_WARF_GLCtex: R-8-Hydroxywarfarin Glucuronate diffusion extracellular to periplasm | R-8-Hydroxywarfarin Glucuronate [extracellular space] <-> R-8-Hydroxywarfarin Glucuronate [periplasm] | several | - | - | -
R_8OH_WARF_GLCt2pp: Glucuronate transport in via proton symport R-8-Hydroxywarfarin Glucuronate, periplasmatic | R-8-Hydroxywarfarin Glucuronate [periplasm] + proton [periplasm] -> R-8-Hydroxywarfarin Glucuronate [cytosol] + proton [cytosol] | several | - | - | -
R_8OH_WARFtepp: beta-glucuronidase reaction product export R-8-Hydroxywarfarin, periplasmatic | R-8-Hydroxywarfarin [cytosol] -> R-8-Hydroxywarfarin [periplasm] | several | - | - | -
R_8OH_WARFtex: R-8-Hydroxywarfarin diffusion extracellular to periplasm | R-8-Hydroxywarfarin [extracellular space] <-> R-8-Hydroxywarfarin [periplasm] | several | - | - | -
SALCNtex: Salicin diffusion extracellular to periplasm | Salicin [extracellular space] <-> Salicin [periplasm] | several | - | - | -
SALCptspp: salicin transport via PEP:Pyr PTS, periplasmatic | Phosphoenolpyruvate [cytosol] + Salicin [periplasm] -> Pyruvate [cytosol] + Salicin 6-phosphate [cytosol] | several | - | - | -
SBT_Dtex: D-glucitol diffusion extracellular to periplasm | D-glucitol [extracellular space] <-> D-glucitol [periplasm] | several | - | - | -
SBTptspp: D sorbitol transport via PEPPyr PTS, periplasmatic | Phosphoenolpyruvate [cytosol] + D-glucitol [periplasm] -> Pyruvate [cytosol] + D-Sorbitol 6-phosphate [cytosol] | several | - | - | -
SB_611855tepp: beta-glucuronidase reaction product export Sb-611855 (Intermediate Of M3), periplasmatic | Sb-611855 (Intermediate Of M3) [cytosol] -> Sb-611855 (Intermediate Of M3) [periplasm] | several | - | - | -
SB_611855tex: Sb-611855 (Intermediate Of M3) diffusion extracellular to periplasm | Sb-611855 (Intermediate Of M3) [extracellular space] <-> Sb-611855 (Intermediate Of M3) [periplasm] | several | - | - | -
SB_Ytepp: beta-glucuronidase reaction product export Sb_Y (Intermediate Of M4), periplasmatic | Sb_Y (Intermediate Of M4) [cytosol] -> Sb_Y (Intermediate Of M4) [periplasm] | several | - | - | -